Vitamin B2 metabolism in Escherichia coli PA19
Subsystem of AGORA2 Escherichia coli PA19, a genome-scale metabolic model of Escherichia coli PA19, version 2.01. It holds 14 reactions and 13 genes.

reaction | equation | compartment | EC | gene rule | PMID
DB4PS: 3,4-Dihydroxy-2-butanone-4-phosphate synthase | D-ribulose 5-phosphate(2-) => 3,4-dihydroxy-2-butanone 4-phosphate + Formate + proton | cytosol | 4.1.99.12 | 1051351.3.3710_6.peg | -
RBFSa: riboflavin synthase | 4-(1-D-Ribitylamino)-5-aminouracil + 3,4-dihydroxy-2-butanone 4-phosphate => 6,7-Dimethyl-8-(1-D-ribityl)lumazine + 2 Water + hydrogenphosphate | cytosol | 2.5.1.9 | 1051351.3.556_8.peg | -
RBFSb: riboflavin synthase | 2 6,7-Dimethyl-8-(1-D-ribityl)lumazine => 4-(1-D-Ribitylamino)-5-aminouracil + Riboflavin | cytosol | 2.5.1.9 | 1051351.3.2100_10.peg | -
RBFK: Riboflavin Kinase | ATP + Riboflavin => ADP + FMN + proton | cytosol | 2.7.1.26 | 1051351.3.114_19_17.peg | -
FMNAT: FMN Adenylyltransferase | ATP + FMN + proton => Flavin adenine dinucleotide oxidized + Diphosphate | cytosol | 2.7.7.2 | 1051351.3.114_19_17.peg | -
FMNRx: FMN reductase | FMN + proton + Nicotinamide adenine dinucleotide - reduced => Reduced FMN + Nicotinamide adenine dinucleotide | cytosol | 1.5.1.29 | BB98_RS18555 | -
DHPPDA2: diaminohydroxyphosphoribosylaminopryrimidine deaminase (25drapp) | 2,5-Diamino-6-(ribosylamino)-4-(3H)-pyrimidinone 5-phosphate + Water + proton => 5-Amino-6-(5-phosphoribosylamino)uracil + Ammonium | cytosol | 3.5.4.26 | 1051351.3.555_2_5.peg | -
APRAUR: 5-amino-6-(5-phosphoribosylamino)uracil reductase | 5-Amino-6-(5-phosphoribosylamino)uracil + proton + Nicotinamide adenine dinucleotide phosphate - reduced => 5-Amino-6-(5-phosphoribitylamino)uracil + Nicotinamide adenine dinucleotide phosphate | cytosol | 1.1.1.193 | 1051351.3.555_2_5.peg | -
PMDPHT: pyrimidine phosphatase | 5-Amino-6-(5-phosphoribitylamino)uracil + Water => 4-(1-D-Ribitylamino)-5-aminouracil + hydrogenphosphate | cytosol | 3.1.3.- | - | -
FERO: Ferroxidase | 4 Fe2+ + 4 proton + O2 => 4 Fe3+ + 2 Water | cytosol | 1.16.3.1 | BB98_RS19185 | -
GTPCII: GTP cyclohydrolase II | GTP + 3 Water => 2,5-Diamino-6-hydroxy-4-(5-phosphoribosylamino)-pyrimidine + Formate + 2 proton + Diphosphate | cytosol | 3.5.4.25 | 1051351.3.1738.peg | -
DHPPDA: diaminohydroxyphosphoribosylaminopyrimidine deaminase | 2,5-Diamino-6-hydroxy-4-(5-phosphoribosylamino)-pyrimidine + Water + proton => 5-Amino-6-(5-phosphoribosylamino)uracil + Ammonium | cytosol | 3.5.4.26 | BB98_RS21155 and BB98_RS21155 | -
GTPDPK: GTP diphosphokinase | ATP + GTP => AMP + Guanosine 3-diphosphate 5-triphosphate + proton | cytosol | 2.7.6.5 | BB98_RS08295 or BB98_RS04025 | -
NTD5_a: 5-Nucleotidase (dTMP) | Water + NMN => hydrogenphosphate + N-Ribosylnicotinamide | cytosol | 3.1.3.35, 3.1.3.5, 3.1.3.89 | BB98_RS20825 or BB98_RS01500 | -